Formaldehyde assimilation: Ribulose monophosphate pathway in Shewanella putrefaciens
Subsystem of Shewanella_putrefaciens_CN-32_SEED_model (yw595/SEED), a genome-scale metabolic model of Shewanella putrefaciens. It holds 8 reactions and 7 genes.

reaction | equation | compartment | EC | gene rule | PMID
D-Glucose-6-phosphate ketol-isomerase | D-glucose-6-phosphate <-> D-fructose-6-phosphate | cytosol | 5.3.1.9 | peg.947 | -
L-Glutamine:D-fructose-6-phosphate aminotransferase (hexose | L-Glutamine + D-fructose-6-phosphate <-> L-Glutamate + D-Glucosamine phosphate | cytosol | 2.6.1.16 | peg.3651 | -
beta-D-Glucose 6-phosphate ketol-isomerase | beta-D-Glucose 6-phosphate <-> D-fructose-6-phosphate | cytosol | 5.3.1.9 | peg.947 | -
D-Glucose-6-phosphate:NADP+ 1-oxoreductase | NADP + D-glucose-6-phosphate <-> NADPH + H+ + 6-phospho-D-glucono-1-5-lactone | cytosol | 1.1.1.363, 1.1.1.49 | peg.1711 | -
D-Fructose-1,6-bisphosphate D-glyceraldehyde-3-phosphate-lyase | D-fructose-1,6-bisphosphate <-> Glycerone-phosphate + Glyceraldehyde3-phosphate | cytosol | 4.1.2.13 | peg.787 | -
2-dehydro-3-deoxy-D-gluconate-6-phosphate | 2-Keto-3-deoxy-6-phosphogluconate <-> Pyruvate + Glyceraldehyde3-phosphate | cytosol | 4.1.2.-, 4.1.2.14 | peg.1714 | -
6-Phospho-D-gluconate hydro-lyase | 6-Phospho-D-gluconate -> H2O + 2-Keto-3-deoxy-6-phosphogluconate | cytosol | 4.2.1.12 | peg.1713 | -
6-Phospho-D-gluconate:NADP+ 2-oxidoreductase (decarboxylating) | NADP + 6-Phospho-D-gluconate -> NADPH + CO2 + D-Ribulose5-phosphate | cytosol | 1.1.1.351, 1.1.1.44 | peg.1573 | -

Genes: peg.947, peg.1711, peg.787, peg.3651, peg.1713, peg.1573, peg.1714